One subsystem of 93061.132 (emmamglass/PATHGENN), a genome-scale metabolic model of Staphylococcus aureus subsp. aureus NCTC 8325: 13 reactions and 11 genes.
The model file names no subsystems; reactions are grouped by the subsystem or pathway that their identifiers have in BiGG, VMH, KEGG or MetaCyc, so a group may be only a fragment of its pathway.
The model names genes by KEGG entries, such as lpil:LIP_0154. These are probably homologs, not this organism's own genes.

reaction | equation | compartment | EC | gene rule | PMID
5-Formyltetrahydrofolate Cyclo-Ligase | 5-Formyltetrahydrofolate + ATP → ADP + Phosphate + 5-10-Methenyltetrahydrofolate | cytosol | 6.3.3.2 | lpil:LIP_0154 or sac:SACOL1607 or rum:CK1_06990 | -
N2-Formyl-N1-(5-phospho-D-ribosyl)glycinamide formyltransferase | Tetrahydrofolate + 2 H+ + N-Formyl-GAR ⇌ 5-10-Methenyltetrahydrofolate + GAR + H2O | cytosol | 2.1.2.2 | sac:SACOL1081 | -
Methenyltetrahydrofolate Cyclohydrolase | H+ + 10-Formyltetrahydrofolate ⇌ H2O + 5-10-Methenyltetrahydrofolate | cytosol | 3.5.4.9 | sam:MW0946 | -
Methylenetetrahydrofolate Dehydrogenase (Nadp+) | NADPH + 5-10-Methenyltetrahydrofolate ⇌ NADP + 5-10-Methylenetetrahydrofolate | cytosol | 1.5.1.5 | sam:MW0946 | -
RXN-6321 | H+ + 5-Formyltetrahydrofolate → H2O + 5-10-Methenyltetrahydrofolate | cytosol | 2.1.2.10 | sau:SA1367 | -
5,6,7,8-Tetrahydrofolate:Nadp+ Oxidoreductase | Folate + 2 NADPH + 2 H+ ⇌ 2 NADP + Tetrahydrofolate | cytosol | 1.5.1.3 | sau:SA1259 | -
5,6,7,8-tetrahydrofolate:NADP+ oxidoreductase | NADP + Tetrahydrofolate ⇌ NADPH + H+ + Dihydrofolate | cytosol | 1.5.1.3 | sau:SA1259 | -
Dihydrofolate:NAD+ oxidoreductase | NAD + Dihydrofolate ⇌ NADH + H+ + Folate | cytosol | 1.5.1.3 | sau:SA1259 | -
5,6,7,8-Tetrahydrofolate:NAD+ oxidoreductase | 2 NAD + Tetrahydrofolate ⇌ 2 NADH + 2 H+ + Folate | cytosol | 1.5.1.3 | sau:SA1259 | -
Dihydrofolate:NADP+ oxidoreductase | NADP + Dihydrofolate ⇌ NADPH + H+ + Folate | cytosol | 1.5.1.3 | sau:SA1259 | -
5,6,7,8-Tetrahydrofolate:NAD+ oxidoreductase | NADH + H+ + Dihydrofolate ⇌ NAD + Tetrahydrofolate | cytosol | 1.5.1.3 | sau:SA1259 | -
10-Formyltetrahydrofolate:L-methionyl-tRNA N-formyltransferase | L-Methionyl-tRNA + 10-Formyltetrahydrofolate ⇌ N-Formylmethionyl-tRNA + H+ + Tetrahydrofolate | cytosol | 2.1.2.9 | sac:SACOL1228 or esi:Exig_1926 or eat:EAT1b_2867 | -
Formate--Tetrahydrofolate Ligase | ATP + Formate + Tetrahydrofolate ⇌ ADP + Phosphate + 10-Formyltetrahydrofolate | cytosol | 6.3.4.3 | sao:SAOUHSC_01845 | -

Subsystem: One carbon pool by folate